Fructose and mannose metabolism in Yarrowia lipolytica
Subsystem of Genome-scale model of Yarrowia lipolytica W29 (yhong075-sketch/iyali26_gem), a genome-scale metabolic model of Yarrowia lipolytica. It holds 12 reactions and 11 genes.

1. D-fructose 1-phosphate D-glyceraldehyde-3-phosphate-lyase, EC 4.1.2.13, 4.1.2.19
   D-fructose 1-phosphate ⇌ D-glyceraldehyde + dihydroxyacetone phosphate + 2 H+_p+1  (cytoplasm)
   Genes: COBRAProtein267

2. mannitol dehydrogenase, EC 1.1.1.138
   NADP(+)_C21H28N7O17P3 + D-mannitol ⇌ H+_p+1 + NADPH + D-fructose  (cytoplasm)
   Genes: COBRAProtein951

3. hexokinase (D-fructose:ATP), EC 2.7.1.1, 2.7.1.4
   ATP + D-fructose → H+_p+1 + ADP + D-fructose 6-phosphate  (cytoplasm)
   Genes: COBRAProtein414

4. 6-phosphofructo-2-kinase, EC 2.7.1.105
   ATP + D-fructose 6-phosphate → H+_p+1 + ADP + beta-D-fructose 2,6-bisphosphate  (cytoplasm)
   Genes: YALI1_F35542g or YALI1_D26610g

5. fructose-2,6-bisphosphate 2-phosphatase, EC 3.1.3.46
   H2O + beta-D-fructose 2,6-bisphosphate → phosphate + D-fructose 6-phosphate  (cytoplasm)
   Genes: YALI1_E20885g

6. mannose-6-phosphate isomerase, EC 5.3.1.8
   D-mannose 6-phosphate ⇌ D-fructose 6-phosphate  (cytoplasm)
   Genes: YALI1_B23834g

7. D-sorbitol dehydrogenase (D-fructose producing), EC 1.1.1.14
   NAD + D-glucitol → NADH + D-fructose  (cytoplasm)
   Genes: COBRAProtein140

8. hexokinase (D-mannose:ATP), EC 2.7.1.1, 2.7.1.2, 2.7.1.4, 2.7.1.60, 2.7.1.55, 2.7.1.7
   ATP + D-mannose → ADP + D-mannose 6-phosphate  (cytoplasm)
   Genes: COBRAProtein414

9. phosphomannomutase, EC 5.4.2.8
   D-mannose 1-phosphate ⇌ D-mannose 6-phosphate  (cytoplasm)
   Genes: YALI1_D16290g

10. L-sorbitol dehydrogenase (L-sorbose-producing), EC 1.1.1.289
   NAD + L-glucitol → NADH + L-sorbose  (cytoplasm)
   Genes: COBRAProtein140

11. mannose-1-phosphate guanylyltransferase, EC 2.7.7.13
   GTP + D-mannose 1-phosphate → 2 H+_p+1 + diphosphate + GDP-alpha-D-mannose  (cytoplasm)
   Genes: COBRAProtein485 or COBRAProtein486

12. Dihydroxyacetone kinase, EC 2.7.1.29
   ATP + Dihydroxy-Acetone → 2 H+_p+1 + ADP + dihydroxyacetone phosphate  (cytoplasm)

Genes: YALI1_F35542g, YALI1_D26610g, COBRAProtein267, COBRAProtein140, YALI1_E20885g, COBRAProtein414, COBRAProtein485, COBRAProtein486, YALI1_B23834g, YALI1_D16290g, COBRAProtein951